One subsystem of AGORA2 Escherichia coli KTE181, a genome-scale metabolic model of Escherichia coli KTE181, version 2.01: 1153 reactions (part 3 of 6).

378. Glucuronate transport in via proton symport cerivastatin-M1-glucuronide, periplasmatic
   cerivastatin-M1-glucuronide [periplasm] + proton [periplasm] -> cerivastatin-M1-glucuronide [cytosol] + proton [cytosol]

379. cerivastatin-M23-glucuronide diffusion extracellular to periplasm
   cerivastatin-M23-glucuronide [extracellular space] <-> cerivastatin-M23-glucuronide [periplasm]

380. Glucuronate transport in via proton symport cerivastatin-M23-glucuronide, periplasmatic
   cerivastatin-M23-glucuronide [periplasm] + proton [periplasm] -> cerivastatin-M23-glucuronide [cytosol] + proton [cytosol]

381. Cyanate diffusion extracellular to periplasm
   Cyanate [extracellular space] <-> Cyanate [periplasm]

382. Cyanate transport via proton symport, periplasmatic
   Cyanate [periplasm] + proton [periplasm] -> Cyanate [cytosol] + proton [cytosol]

383. Cytidine diffusion extracellular to periplasm
   Cytidine [extracellular space] <-> Cytidine [periplasm]

384. cytidine transport in via proton symport, periplasmatic
   Cytidine [periplasm] + proton [periplasm] -> Cytidine [cytosol] + proton [cytosol]

385. Cytidine Transport in via Sodium Symport, periplasmatic
   Cytidine [periplasm] + Sodium [periplasm] -> Cytidine [cytosol] + Sodium [cytosol]

386. Clonazepam diffusion extracellular to periplasm
   Clonazepam [extracellular space] <-> Clonazepam [periplasm]

387. Deaminated Amiodarone Glucuronide (M14) diffusion extracellular to periplasm
   Deaminated Amiodarone Glucuronide (M14) [extracellular space] <-> Deaminated Amiodarone Glucuronide (M14) [periplasm]

388. Glucuronate transport in via proton symport Deaminated Amiodarone Glucuronide (M14), periplasmatic
   Deaminated Amiodarone Glucuronide (M14) [periplasm] + proton [periplasm] -> Deaminated Amiodarone Glucuronide (M14) [cytosol] + proton [cytosol]

389. beta-glucuronidase reaction product export Deaminated Amiodarone (M5), periplasmatic
   Deaminated Amiodarone (M5) [cytosol] -> Deaminated Amiodarone (M5) [periplasm]

390. Deaminated Amiodarone (M5) diffusion extracellular to periplasm
   Deaminated Amiodarone (M5) [extracellular space] <-> Deaminated Amiodarone (M5) [periplasm]

391. 2-deoxyadenosine diffusion extracellular to periplasm
   2-deoxyadenosine [extracellular space] <-> 2-deoxyadenosine [periplasm]

392. deoxyadenosine transport in via proton symport reversible, periplasmatic
   2-deoxyadenosine [periplasm] + proton [periplasm] <-> 2-deoxyadenosine [cytosol] + proton [cytosol]

393. Diclofenac Acyl Glucuronide diffusion extracellular to periplasm
   Diclofenac Acyl Glucuronide [extracellular space] <-> Diclofenac Acyl Glucuronide [periplasm]

394. Glucuronate transport in via proton symport Diclofenac Acyl Glucuronide, periplasmatic
   Diclofenac Acyl Glucuronide [periplasm] + proton [periplasm] -> Diclofenac Acyl Glucuronide [cytosol] + proton [cytosol]

395. beta-glucuronidase reaction product export Diclofenac, periplasmatic
   Diclofenac [cytosol] -> Diclofenac [periplasm]

396. Diclofenac diffusion extracellular to periplasm
   Diclofenac [extracellular space] <-> Diclofenac [periplasm]

397. deoxycholic acid diffusion extracellular to periplasm
   deoxycholic acid [extracellular space] <-> deoxycholic acid [periplasm]

398. Deoxycytidine diffusion extracellular to periplasm
   Deoxycytidine [extracellular space] <-> Deoxycytidine [periplasm]

399. deoxycytidine transport in via proton symport reversible, periplasmatic
   Deoxycytidine [periplasm] + proton [periplasm] <-> Deoxycytidine [cytosol] + proton [cytosol]

400. Di-N-Desethylamiodarone Glucuronide Conjugate (DDEA_Glc)  diffusion extracellular to periplasm
   Di-N-Desethylamiodarone Glucuronide Conjugate (DDEA_Glc) [extracellular space] <-> Di-N-Desethylamiodarone Glucuronide Conjugate (DDEA_Glc) [periplasm]

401. Glucuronate transport in via proton symport Di-N-Desethylamiodarone Glucuronide Conjugate (DDEA_Glc), periplasmatic
   Di-N-Desethylamiodarone Glucuronide Conjugate (DDEA_Glc) [periplasm] + proton [periplasm] -> Di-N-Desethylamiodarone Glucuronide Conjugate (DDEA_Glc) [cytosol] + proton [cytosol]

402. beta-glucuronidase reaction product export Di-N-Desethylamiodarone (DDEA), periplasmatic
   Di-N-Desethylamiodarone (DDEA) [cytosol] -> Di-N-Desethylamiodarone (DDEA) [periplasm]

403. Di-N-Desethylamiodarone (DDEA)  diffusion extracellular to periplasm
   Di-N-Desethylamiodarone (DDEA) [extracellular space] <-> Di-N-Desethylamiodarone (DDEA) [periplasm]

404. Desmethylastemozole Glucuronide diffusion extracellular to periplasm
   Desmethylastemozole Glucuronide [extracellular space] <-> Desmethylastemozole Glucuronide [periplasm]

405. Glucuronate transport in via proton symport Desmethylastemozole Glucuronide, periplasmatic
   Desmethylastemozole Glucuronide [periplasm] + proton [periplasm] -> Desmethylastemozole Glucuronide [cytosol] + proton [cytosol]

406. beta-glucuronidase reaction product export Desmethylastemizole, periplasmatic
   Desmethylastemizole [cytosol] -> Desmethylastemizole [periplasm]

407. Desmethylastemizole diffusion extracellular to periplasm
   Desmethylastemizole [extracellular space] <-> Desmethylastemizole [periplasm]

408. Gemcitabine diffusion extracellular to periplasm
   Gemcitabine [extracellular space] <-> Gemcitabine [periplasm]

409. Cytidine Deaminase (Gemcitabine), periplasmatic
   Gemcitabine + Water + proton -> 2,2-Difluorodeoxyuridine + Ammonium  (periplasm)

410. 2,2-Difluorodeoxyuridine diffusion extracellular to periplasm
   2,2-Difluorodeoxyuridine [extracellular space] <-> 2,2-Difluorodeoxyuridine [periplasm]

411. glycochenodeoxycholate diffusion extracellular to periplasm
   glycochenodeoxycholate [extracellular space] <-> glycochenodeoxycholate [periplasm]

412. Deoxyguanosine diffusion extracellular to periplasm
   Deoxyguanosine [extracellular space] <-> Deoxyguanosine [periplasm]

413. deoxyguanosine transport in via proton symport, periplasmatic
   Deoxyguanosine [periplasm] + proton [periplasm] -> Deoxyguanosine [cytosol] + proton [cytosol]

414. 5,6-Dihydro-5-fluorouracil diffusion extracellular to periplasm
   5,6-Dihydro-5-fluorouracil [extracellular space] <-> 5,6-Dihydro-5-fluorouracil [periplasm]

415. 5,6-Dihydro 5-Fluoro Uracil Transport via Faciliated Diffusion, periplasmatic
   5,6-Dihydro-5-fluorouracil [periplasm] <-> 5,6-Dihydro-5-fluorouracil [cytosol]

416. 2,3-dihydroxicinnamic acid diffusion extracellular to periplasm
   2,3-dihydroxicinnamic acid [extracellular space] <-> 2,3-dihydroxicinnamic acid [periplasm]

417. 2,3-dihydroxicinnamic acid transport in via proton symport reversible, periplasmatic
   2,3-dihydroxicinnamic acid [periplasm] + proton [periplasm] <-> 2,3-dihydroxicinnamic acid [cytosol] + proton [cytosol]

418. 3-(2,3-Dihydroxyphenyl)propanoate diffusion extracellular to periplasm
   3-(2,3-Dihydroxyphenyl)propanoate [extracellular space] <-> 3-(2,3-Dihydroxyphenyl)propanoate [periplasm]

419. 3-(2,3-Dihydroxyphenyl)propanoate transport in via proton symport reversible, periplasmatic
   3-(2,3-Dihydroxyphenyl)propanoate [periplasm] + proton [periplasm] <-> 3-(2,3-Dihydroxyphenyl)propanoate [cytosol] + proton [cytosol]

420. Digoxin 16-Glucuronide diffusion extracellular to periplasm
   Digoxin 16-Glucuronide [extracellular space] <-> Digoxin 16-Glucuronide [periplasm]

421. Glucuronate transport in via proton symport Digoxin 16-Glucuronide, periplasmatic
   Digoxin 16-Glucuronide [periplasm] + proton [periplasm] -> Digoxin 16-Glucuronide [cytosol] + proton [cytosol]

422. beta-glucuronidase reaction product export Digoxin, periplasmatic
   Digoxin [cytosol] -> Digoxin [periplasm]

423. Digoxin diffusion extracellular to periplasm
   Digoxin [extracellular space] <-> Digoxin [periplasm]

424. Deoxyinosine diffusion extracellular to periplasm
   Deoxyinosine [extracellular space] <-> Deoxyinosine [periplasm]

425. deoxyinosine transport in via proton symport, periplasmatic
   Deoxyinosine [periplasm] + proton [periplasm] -> Deoxyinosine [cytosol] + proton [cytosol]

426. Deleobuvir Glucuronide diffusion extracellular to periplasm
   Deleobuvir Glucuronide [extracellular space] <-> Deleobuvir Glucuronide [periplasm]

427. Glucuronate transport in via proton symport Deleobuvir Glucuronide, periplasmatic
   Deleobuvir Glucuronide [periplasm] + proton [periplasm] -> Deleobuvir Glucuronide [cytosol] + proton [cytosol]

428. beta-glucuronidase reaction product export Deleobuvir, periplasmatic
   Deleobuvir [cytosol] -> Deleobuvir [periplasm]

429. Deleobuvir diffusion extracellular to periplasm
   Deleobuvir [extracellular space] <-> Deleobuvir [periplasm]

430. Dimethylamine diffusion extracellular to periplasm
   Dimethylamine [extracellular space] <-> Dimethylamine [periplasm]

431. Dimethylamine transport via proton symport, reversible, periplasmatic
   Dimethylamine [periplasm] + proton [periplasm] <-> Dimethylamine [cytosol] + proton [cytosol]

432. Dimethyl sulfoxide diffusion extracellular to periplasm
   Dimethyl sulfoxide [extracellular space] <-> Dimethyl sulfoxide [periplasm]

433. Dimethyl sulfide diffusion extracellular to periplasm
   Dimethyl sulfide [extracellular space] <-> Dimethyl sulfide [periplasm]

434. beta-glucuronidase reaction product export 5-O-Desmethyl Donepezil, periplasmatic
   5-O-Desmethyl Donepezil [cytosol] -> 5-O-Desmethyl Donepezil [periplasm]

435. 5-O-Desmethyl Donepezil diffusion extracellular to periplasm
   5-O-Desmethyl Donepezil [extracellular space] <-> 5-O-Desmethyl Donepezil [periplasm]

436. beta-glucuronidase reaction product export 6-O-Desmethyldonepezil, periplasmatic
   6-O-Desmethyldonepezil [cytosol] -> 6-O-Desmethyldonepezil [periplasm]

437. 6-O-Desmethyldonepezil diffusion extracellular to periplasm
   6-O-Desmethyldonepezil [extracellular space] <-> 6-O-Desmethyldonepezil [periplasm]

438. Donepezil Metabolite M11 diffusion extracellular to periplasm
   Donepezil Metabolite M11 [extracellular space] <-> Donepezil Metabolite M11 [periplasm]

439. Glucuronate transport in via proton symport Donepezil Metabolite M11, periplasmatic
   Donepezil Metabolite M11 [periplasm] + proton [periplasm] -> Donepezil Metabolite M11 [cytosol] + proton [cytosol]

440. Donepezil Metabolite M12 diffusion extracellular to periplasm
   Donepezil Metabolite M12 [extracellular space] <-> Donepezil Metabolite M12 [periplasm]

441. Glucuronate transport in via proton symport Donepezil Metabolite M12, periplasmatic
   Donepezil Metabolite M12 [periplasm] + proton [periplasm] -> Donepezil Metabolite M12 [cytosol] + proton [cytosol]

442. Donepezil Metabolite M13 diffusion extracellular to periplasm
   Donepezil Metabolite M13 [extracellular space] <-> Donepezil Metabolite M13 [periplasm]

443. Glucuronate transport in via proton symport Donepezil Metabolite M13, periplasmatic
   Donepezil Metabolite M13 [periplasm] + proton [periplasm] -> Donepezil Metabolite M13 [cytosol] + proton [cytosol]

444. Donepezil Metabolite M14 diffusion extracellular to periplasm
   Donepezil Metabolite M14 [extracellular space] <-> Donepezil Metabolite M14 [periplasm]

445. Glucuronate transport in via proton symport Donepezil Metabolite M14, periplasmatic
   Donepezil Metabolite M14 [periplasm] + proton [periplasm] -> Donepezil Metabolite M14 [cytosol] + proton [cytosol]

446. beta-glucuronidase reaction product export Donepezil Metabolite M9, periplasmatic
   Donepezil Metabolite M9 [cytosol] -> Donepezil Metabolite M9 [periplasm]

447. Donepezil Metabolite M9 diffusion extracellular to periplasm
   Donepezil Metabolite M9 [extracellular space] <-> Donepezil Metabolite M9 [periplasm]

448. Etravarine Dihydroxylated Glucuronide diffusion extracellular to periplasm
   Etravarine Dihydroxylated Glucuronide [extracellular space] <-> Etravarine Dihydroxylated Glucuronide [periplasm]

449. Glucuronate transport in via proton symport Etravarine Dihydroxylated Glucuronide, periplasmatic
   Etravarine Dihydroxylated Glucuronide [periplasm] + proton [periplasm] -> Etravarine Dihydroxylated Glucuronide [cytosol] + proton [cytosol]

450. beta-glucuronidase reaction product export Etravarine Dihydroxylated (M4  M5  M6), periplasmatic
   Etravarine Dihydroxylated (M4, M5, M6) [cytosol] -> Etravarine Dihydroxylated (M4, M5, M6) [periplasm]

451. Etravarine Dihydroxylated (M4, M5, M6) diffusion extracellular to periplasm
   Etravarine Dihydroxylated (M4, M5, M6) [extracellular space] <-> Etravarine Dihydroxylated (M4, M5, M6) [periplasm]

452. Dihydroxyvoriconazole Glucuronide diffusion extracellular to periplasm
   Dihydroxyvoriconazole Glucuronide [extracellular space] <-> Dihydroxyvoriconazole Glucuronide [periplasm]

453. Glucuronate transport in via proton symport Dihydroxyvoriconazole Glucuronide, periplasmatic
   Dihydroxyvoriconazole Glucuronide [periplasm] + proton [periplasm] -> Dihydroxyvoriconazole Glucuronide [cytosol] + proton [cytosol]

454. beta-glucuronidase reaction product export Dihydroxyvoriconazole, periplasmatic
   Dihydroxyvoriconazole [cytosol] -> Dihydroxyvoriconazole [periplasm]

455. Dihydroxyvoriconazole diffusion extracellular to periplasm
   Dihydroxyvoriconazole [extracellular space] <-> Dihydroxyvoriconazole [periplasm]

456. 2-deoxy-D-ribose diffusion extracellular to periplasm
   2-deoxy-D-ribose [extracellular space] <-> 2-deoxy-D-ribose [periplasm]

457. Deoxyribose transport via ABC system, periplasmatic
   ATP [cytosol] + 2-deoxy-D-ribose [periplasm] + Water [cytosol] -> ADP [cytosol] + 2-deoxy-D-ribose [cytosol] + proton [cytosol] + hydrogenphosphate [cytosol]

458. Deoxyuridine diffusion extracellular to periplasm
   Deoxyuridine [extracellular space] <-> Deoxyuridine [periplasm]

459. deoxyuridine transport in via proton symport, periplasmatic
   Deoxyuridine [periplasm] + proton [periplasm] -> Deoxyuridine [cytosol] + proton [cytosol]

460. Dextrorphan O-Glucuronide diffusion extracellular to periplasm
   Dextrorphan O-Glucuronide [extracellular space] <-> Dextrorphan O-Glucuronide [periplasm]

461. Glucuronate transport in via proton symport Dextrorphan O-Glucuronide, periplasmatic
   Dextrorphan O-Glucuronide [periplasm] + proton [periplasm] -> Dextrorphan O-Glucuronide [cytosol] + proton [cytosol]

462. beta-glucuronidase reaction product export Dextrorphan, periplasmatic
   Dextrorphan [cytosol] -> Dextrorphan [periplasm]

463. Dextrorphan diffusion extracellular to periplasm
   Dextrorphan [extracellular space] <-> Dextrorphan [periplasm]

464. Efavirenz Glucuronide diffusion extracellular to periplasm
   Efavirenz Glucuronide [extracellular space] <-> Efavirenz Glucuronide [periplasm]

465. Glucuronate transport in via proton symport Efavirenz Glucuronide, periplasmatic
   Efavirenz Glucuronide [periplasm] + proton [periplasm] -> Efavirenz Glucuronide [cytosol] + proton [cytosol]

466. beta-glucuronidase reaction product export Efavirenz, periplasmatic
   Efavirenz [cytosol] -> Efavirenz [periplasm]

467. Efavirenz diffusion extracellular to periplasm
   Efavirenz [extracellular space] <-> Efavirenz [periplasm]

468. Eltrombopag Glucuronide (M2) diffusion extracellular to periplasm
   Eltrombopag Glucuronide (M2) [extracellular space] <-> Eltrombopag Glucuronide (M2) [periplasm]

469. Glucuronate transport in via proton symport Eltrombopag Glucuronide (M2), periplasmatic
   Eltrombopag Glucuronide (M2) [periplasm] + proton [periplasm] -> Eltrombopag Glucuronide (M2) [cytosol] + proton [cytosol]

470. Eltrombopag M3 (Glucuronide Conjugate) diffusion extracellular to periplasm
   Eltrombopag M3 (Glucuronide Conjugate) [extracellular space] <-> Eltrombopag M3 (Glucuronide Conjugate) [periplasm]

471. Glucuronate transport in via proton symport Eltrombopag M3 (Glucuronide Conjugate), periplasmatic
   Eltrombopag M3 (Glucuronide Conjugate) [periplasm] + proton [periplasm] -> Eltrombopag M3 (Glucuronide Conjugate) [cytosol] + proton [cytosol]

472. Eltrombopag M4 (Glucuronide Conjugate) diffusion extracellular to periplasm
   Eltrombopag M4 (Glucuronide Conjugate) [extracellular space] <-> Eltrombopag M4 (Glucuronide Conjugate) [periplasm]

473. Glucuronate transport in via proton symport Eltrombopag M4 (Glucuronide Conjugate), periplasmatic
   Eltrombopag M4 (Glucuronide Conjugate) [periplasm] + proton [periplasm] -> Eltrombopag M4 (Glucuronide Conjugate) [cytosol] + proton [cytosol]

474. beta-glucuronidase reaction product export Eltrombopag, periplasmatic
   Eltrombopag [cytosol] -> Eltrombopag [periplasm]

475. Eltrombopag diffusion extracellular to periplasm
   Eltrombopag [extracellular space] <-> Eltrombopag [periplasm]

476. 17beta-estradiol 3-glucosiduronic acid diffusion extracellular to periplasm
   17beta-estradiol 3-glucosiduronic acid [extracellular space] <-> 17beta-estradiol 3-glucosiduronic acid [periplasm]

477. Glucuronate transport in via proton symport estradiol-17-glucuronide, periplasmatic
   17beta-estradiol 3-glucosiduronic acid [periplasm] + proton [periplasm] -> 17beta-estradiol 3-glucosiduronic acid [cytosol] + proton [cytosol]

478. beta-glucuronidase reaction product export estradiol, periplasmatic
   Estradiol c [cytosol] -> Estradiol c [periplasm]

479. estradiol diffusion extracellular to periplasm
   Estradiol c [extracellular space] <-> Estradiol c [periplasm]

480. 16-Glucuronide-estriol diffusion extracellular to periplasm
   16-Glucuronide-estriol [extracellular space] <-> 16-Glucuronide-estriol [periplasm]

481. Glucuronate transport in via proton symport estriol-16-glucuronide, periplasmatic
   16-Glucuronide-estriol [periplasm] + proton [periplasm] -> 16-Glucuronide-estriol [cytosol] + proton [cytosol]

482. beta-glucuronidase reaction product export estriol, periplasmatic
   Estriol c [cytosol] -> Estriol c [periplasm]

483. estriol diffusion extracellular to periplasm
   Estriol c [extracellular space] <-> Estriol c [periplasm]

484. estrone 3-glucosiduronic acid diffusion extracellular to periplasm
   estrone 3-glucosiduronic acid [extracellular space] <-> estrone 3-glucosiduronic acid [periplasm]

485. Glucuronate transport in via proton symport Estrone-3-glucuronide, periplasmatic
   estrone 3-glucosiduronic acid [periplasm] + proton [periplasm] -> estrone 3-glucosiduronic acid [cytosol] + proton [cytosol]

486. estrone diffusion extracellular to periplasm
   Estrone cytosol [extracellular space] <-> Estrone cytosol [periplasm]

487. beta-glucuronidase reaction product export estrone, periplasmatic
   Estrone cytosol [cytosol] -> Estrone cytosol [periplasm]

488. etha[c] diffusion extracellular to periplasm
   Ethanolamine [extracellular space] <-> Ethanolamine [periplasm]

489. Ethanolamine transport in via proton symport, periplasmatic
   Ethanolamine [periplasm] + proton [periplasm] -> Ethanolamine [cytosol] + proton [cytosol]

490. ethanesulfonate diffusion extracellular to periplasm
   ethanesulfonate [extracellular space] <-> ethanesulfonate [periplasm]

491. ethanesulfonate transport via ABC system, periplasmatic
   ATP [cytosol] + ethanesulfonate [periplasm] + Water [cytosol] -> ADP [cytosol] + ethanesulfonate [cytosol] + proton [cytosol] + hydrogenphosphate [cytosol]

492. ethanol diffusion extracellular to periplasm
   Ethanol [extracellular space] <-> Ethanol [periplasm]

493. ethanol reversible transport via proton symport, periplasmatic
   Ethanol [periplasm] + proton [periplasm] <-> Ethanol [cytosol] + proton [cytosol]

494. Ezetimibe Glucuronide diffusion extracellular to periplasm
   Ezetimibe Glucuronide [extracellular space] <-> Ezetimibe Glucuronide [periplasm]

495. Glucuronate transport in via proton symport Ezetimibe Glucuronide, periplasmatic
   Ezetimibe Glucuronide [periplasm] + proton [periplasm] -> Ezetimibe Glucuronide [cytosol] + proton [cytosol]

496. beta-glucuronidase reaction product export Ezetimibe, periplasmatic
   Ezetimibe [cytosol] -> Ezetimibe [periplasm]

497. Ezetimibe diffusion extracellular to periplasm
   Ezetimibe [extracellular space] <-> Ezetimibe [periplasm]

498. formaldehyde diffusion extracellular to periplasm
   formaldehyde [extracellular space] <-> formaldehyde [periplasm]

499. Free Diffusion, periplasmatic
   formaldehyde [periplasm] <-> formaldehyde [cytosol]

500. 5-Fluorocytosine diffusion extracellular to periplasm
   5-Fluorocytosine [extracellular space] <-> 5-Fluorocytosine [periplasm]

501. 5-fluorocytosine transport via Faciliated Diffusion, periplasmatic
   5-Fluorocytosine [periplasm] <-> 5-Fluorocytosine [cytosol]

502. Fe2+ diffusion extracellular to periplasm
   Fe2+ [extracellular space] <-> Fe2+ [periplasm]

503. iron (II) transport via ABC system, periplasmatic
   ATP [cytosol] + Fe2+ [periplasm] + Water [cytosol] -> ADP [cytosol] + Fe2+ [cytosol] + proton [cytosol] + hydrogenphosphate [cytosol]

504. Fe3+ diffusion extracellular to periplasm
   Fe3+ [extracellular space] <-> Fe3+ [periplasm]

505. iron (III) transport via ABC system, periplasmatic, EC 3.6.3.30
   ATP [cytosol] + Fe3+ [periplasm] + Water [cytosol] -> ADP [cytosol] + Fe3+ [cytosol] + proton [cytosol] + hydrogenphosphate [cytosol]

506. iron III transport, periplasmatic
   Fe3+ [periplasm] -> Fe3+ [cytosol]

507. Ferrichrome diffusion extracellular to periplasm
   Ferrichrome [extracellular space] <-> Ferrichrome [periplasm]

508. Ferrichrome transport via ABC module, periplasmatic, EC 3.6.3.34
   ATP [cytosol] + Ferrichrome [periplasm] + Water [cytosol] -> ADP [cytosol] + Ferrichrome [cytosol] + proton [cytosol] + hydrogenphosphate [cytosol]

509. Folate secretion, periplasmatic
   Folate [cytosol] -> Folate [periplasm]

510. Folate diffusion extracellular to periplasm
   Folate [extracellular space] <-> Folate [periplasm]

511. Formate diffusion extracellular to periplasm
   Formate [extracellular space] <-> Formate [periplasm]

512. formate transport in via proton symport, periplasmatic
   Formate [periplasm] + proton [periplasm] <-> Formate [cytosol] + proton [cytosol]

513. D-Fructuronate diffusion extracellular to periplasm
   D-Fructuronate [extracellular space] <-> D-Fructuronate [periplasm]

514. D-fructuronate transport via proton symport, reversible, periplasmatic
   D-Fructuronate [periplasm] + proton [periplasm] <-> D-Fructuronate [cytosol] + proton [cytosol]

515. D-Fructose diffusion extracellular to periplasm
   D-Fructose [extracellular space] <-> D-Fructose [periplasm]

516. D-fructose transport via PEP:Pyr PTS, periplasmatic
   D-Fructose [periplasm] + Phosphoenolpyruvate [cytosol] -> D-Fructose 1-phosphate [cytosol] + Pyruvate [cytosol]

517. L-Fucose 1-phosphate diffusion extracellular to periplasm
   L-Fucose 1-phosphate [extracellular space] <-> L-Fucose 1-phosphate [periplasm]

518. Fucose 1-phosphate transport via phosphate antiport, periplasmatic
   L-Fucose 1-phosphate [periplasm] + 2 hydrogenphosphate [cytosol] <-> L-Fucose 1-phosphate [cytosol] + 2 hydrogenphosphate [periplasm]

519. Fumarate diffusion extracellular to periplasm
   Fumarate [extracellular space] <-> Fumarate [periplasm]

520. Fumarate transport via proton symport (2 H), periplasmatic
   Fumarate [periplasm] + 2 proton [periplasm] -> Fumarate [cytosol] + 2 proton [cytosol]

521. Fumarate transport via diffusion, periplasmatic
   Fumarate [cytosol] <-> Fumarate [periplasm]

522. fumarate irreversible transport via symport, periplasmatic
   Fumarate [periplasm] + proton [periplasm] -> Fumarate [cytosol] + proton [cytosol]

523. fluvstatin-glucuronide diffusion extracellular to periplasm
   fluvstatin-glucuronide [extracellular space] <-> fluvstatin-glucuronide [periplasm]

524. Glucuronate transport in via proton symport fluvstatin-glucuronide, periplasmatic
   fluvstatin-glucuronide [periplasm] + proton [periplasm] -> fluvstatin-glucuronide [cytosol] + proton [cytosol]

525. des-isopropyl-dihydro-fluvastatin-tetranor-glucuronide diffusion extracellular to periplasm
   des-isopropyl-dihydro-fluvastatin-tetranor-glucuronide [extracellular space] <-> des-isopropyl-dihydro-fluvastatin-tetranor-glucuronide [periplasm]

526. Glucuronate transport in via proton symport des-isopropyl-dihydro-fluvastatin-tetranor-glucuronide, periplasmatic
   des-isopropyl-dihydro-fluvastatin-tetranor-glucuronide [periplasm] + proton [periplasm] -> des-isopropyl-dihydro-fluvastatin-tetranor-glucuronide [cytosol] + proton [cytosol]

527. beta-glucuronidase reaction product export des-isopropyl-dihydro-fluvastatin-tetranor, periplasmatic
   des-isopropyl-dihydro-fluvastatin-tetranor [cytosol] -> des-isopropyl-dihydro-fluvastatin-tetranor [periplasm]

528. des-isopropyl-dihydro-fluvastatin-tetranor diffusion extracellular to periplasm
   des-isopropyl-dihydro-fluvastatin-tetranor [extracellular space] <-> des-isopropyl-dihydro-fluvastatin-tetranor [periplasm]

529. beta-glucuronidase reaction product export fluvastatin, periplasmatic
   fluvastatin [cytosol] -> fluvastatin [periplasm]

530. fluvastatin diffusion extracellular to periplasm
   fluvastatin [extracellular space] <-> fluvastatin [periplasm]

531. D-Glucose 6-phosphate diffusion extracellular to periplasm
   D-Glucose 6-phosphate [extracellular space] <-> D-Glucose 6-phosphate [periplasm]

532. Glucose-6-phosphate transport via phosphate antiport, periplasmatic
   D-Glucose 6-phosphate [periplasm] + 2 hydrogenphosphate [cytosol] -> D-Glucose 6-phosphate [cytosol] + 2 hydrogenphosphate [periplasm]

533. D-Galactonate diffusion extracellular to periplasm
   D-Galactonate [extracellular space] <-> D-Galactonate [periplasm]

534. D-galactonate transport via proton symport, reversible, periplasmatic
   D-Galactonate [periplasm] + proton [periplasm] <-> D-Galactonate [cytosol] + proton [cytosol]

535. D-Galactarate diffusion extracellular to periplasm
   D-Galactarate [extracellular space] <-> D-Galactarate [periplasm]

536. galactarate transport in via proton symport, periplasmatic
   D-Galactarate [periplasm] + proton [periplasm] <-> D-Galactarate [cytosol] + proton [cytosol]

537. galactitol diffusion extracellular to periplasm
   galactitol [extracellular space] <-> galactitol [periplasm]

538. Galactitol transport via PEP:Pyr PTS, periplasmatic
   galactitol [periplasm] + Phosphoenolpyruvate [cytosol] -> Galactitol 1-phosphate [cytosol] + Pyruvate [cytosol]

539. galacturonate transport in via proton symport, periplasmatic
   D-Galacturonate [cytosol] + proton [cytosol] <-> D-Galacturonate [periplasm] + proton [periplasm]

540. D-Galacturonate diffusion extracellular to periplasm
   D-Galacturonate [extracellular space] <-> D-Galacturonate [periplasm]

541. D-Galactose diffusion extracellular to periplasm
   D-Galactose [extracellular space] <-> D-Galactose [periplasm]

542. D-galactose transport via ABC system, periplasmatic, EC 3.6.3.17
   ATP [cytosol] + D-Galactose [periplasm] + Water [cytosol] -> ADP [cytosol] + D-Galactose [cytosol] + proton [cytosol] + hydrogenphosphate [cytosol]

543. Galactose Transport (Uniport), periplasmatic
   D-Galactose [periplasm] <-> D-Galactose [cytosol]

544. D-Galactose Transport via Proton Symport, periplasmatic
   D-Galactose [periplasm] + 2 proton [periplasm] -> D-Galactose [cytosol] + 2 proton [cytosol]

545. D-Glucosamine diffusion extracellular to periplasm
   D-Glucosamine [extracellular space] <-> D-Glucosamine [periplasm]

546. D-glucosamine transport via PEP:Pyr PTS, periplasmatic
   D-Glucosamine [periplasm] + Phosphoenolpyruvate [cytosol] -> D-Glucosamine 6-phosphate [cytosol] + Pyruvate [cytosol]

547. gamma-butyrobetaine transport, periplasmatic
   gamma-butyrobetaine [cytosol] -> gamma-butyrobetaine [periplasm]

548. Glycocholate diffusion extracellular to periplasm
   glycocholate [extracellular space] <-> glycocholate [periplasm]

549. glucuronide-conjugate of 3-methoxy-acetaminophen diffusion extracellular to periplasm
   glucuronide-conjugate of 3-methoxy-acetaminophen [extracellular space] <-> glucuronide-conjugate of 3-methoxy-acetaminophen [periplasm]

550. Glucuronate transport in via proton symport glucuronide-conjugate of 3-methoxy-acetaminophen, periplasmatic
   glucuronide-conjugate of 3-methoxy-acetaminophen [periplasm] + proton [periplasm] -> glucuronide-conjugate of 3-methoxy-acetaminophen [cytosol] + proton [cytosol]

551. D-gluconate diffusion extracellular to periplasm
   D-gluconate [extracellular space] <-> D-gluconate [periplasm]

552. D-gluconate transport via proton symport, reversible, periplasmatic
   D-gluconate [periplasm] + proton [periplasm] <-> D-gluconate [cytosol] + proton [cytosol]

553. D-glucarate(2-) diffusion extracellular to periplasm
   D-glucarate(2-) [extracellular space] <-> D-glucarate(2-) [periplasm]

554. glucarate transport in via proton symport, periplasmatic
   D-glucarate(2-) [periplasm] + proton [periplasm] <-> D-glucarate(2-) [cytosol] + proton [cytosol]

555. D-glucuronate diffusion extracellular to periplasm
   D-glucuronate [extracellular space] <-> D-glucuronate [periplasm]

556. glucuronate transport in via proton symport, periplasmatic
   D-glucuronate [periplasm] + proton [periplasm] <-> D-glucuronate [cytosol] + proton [cytosol]

557. D-glucose diffusion extracellular to periplasm
   D-glucose [extracellular space] <-> D-glucose [periplasm]

558. D-glucose transport via ABC system, periplasmatic, EC 3.6.3.17
   ATP [cytosol] + D-glucose [periplasm] + Water [cytosol] -> ADP [cytosol] + D-glucose [cytosol] + proton [cytosol] + hydrogenphosphate [cytosol]

559. D-glucose transport via PEP:Pyr PTS, periplasmatic
   D-glucose [periplasm] + Phosphoenolpyruvate [cytosol] -> D-Glucose 6-phosphate [cytosol] + Pyruvate [cytosol]

560. L-glutamine diffusion extracellular to periplasm
   L-glutamine [extracellular space] <-> L-glutamine [periplasm]

561. L-glutamine transport via ABC system, periplasmatic, EC 3.6.3.21
   ATP [cytosol] + L-glutamine [periplasm] + Water [cytosol] -> ADP [cytosol] + L-glutamine [cytosol] + proton [cytosol] + hydrogenphosphate [cytosol]

562. L-glutamine reversible transport via proton symport, periplasmatic
   L-glutamine [periplasm] + proton [periplasm] <-> L-glutamine [cytosol] + proton [cytosol]

563. Galantamine Glucuronide diffusion extracellular to periplasm
   Galantamine Glucuronide [extracellular space] <-> Galantamine Glucuronide [periplasm]

564. Glucuronate transport in via proton symport Galantamine Glucuronide, periplasmatic
   Galantamine Glucuronide [periplasm] + proton [periplasm] -> Galantamine Glucuronide [cytosol] + proton [cytosol]

565. beta-glucuronidase reaction product export Galantamine, periplasmatic
   Galantamine [cytosol] -> Galantamine [periplasm]

566. Galantamine diffusion extracellular to periplasm
   Galantamine [extracellular space] <-> Galantamine [periplasm]

567. L-glutamate diffusion extracellular to periplasm
   L-glutamate [extracellular space] <-> L-glutamate [periplasm]

568. L-glutamate transport via ABC system, periplasmatic, EC 3.6.3.21
   ATP [cytosol] + L-glutamate [periplasm] + Water [cytosol] -> ADP [cytosol] + L-glutamate [cytosol] + proton [cytosol] + hydrogenphosphate [cytosol]

569. L-glutamate transport in via proton symport, periplasmatic
   L-glutamate [periplasm] + proton [periplasm] -> L-glutamate [cytosol] + proton [cytosol]

570. Major Facilitator (Mfs) Tcdb:2.A.18.6.3, periplasmatic
   L-glutamate [periplasm] + Sodium [periplasm] -> L-glutamate [cytosol] + Sodium [cytosol]

571. Glycyl-L-asparagine diffusion extracellular to periplasm
   Glycyl-L-asparagine [extracellular space] <-> Glycyl-L-asparagine [periplasm]

572. Glycyl-L-asparagine transport via ABC system, periplasmatic
   ATP [cytosol] + Glycyl-L-asparagine [periplasm] + Water [cytosol] -> ADP [cytosol] + Glycyl-L-asparagine [cytosol] + proton [cytosol] + hydrogenphosphate [cytosol]

573. Glycyl-L-aspartate diffusion extracellular to periplasm
   Glycyl-L-aspartate [extracellular space] <-> Glycyl-L-aspartate [periplasm]

574. Glycyl-L-aspartate transport via ABC system, periplasmatic
   ATP [cytosol] + Glycyl-L-aspartate [periplasm] + Water [cytosol] -> ADP [cytosol] + Glycyl-L-aspartate [cytosol] + proton [cytosol] + hydrogenphosphate [cytosol]

Subsystem: Transport, periplasmatic